Acylglycerides metabolism in Homo sapiens
Subsystem of blankName (saracardoso/Metabolic_Models), a genome-scale metabolic model of Homo sapiens. It holds 21 reactions and 39 genes.

1. MAR00001, EC 3.1.1.34, 3.1.1.23
   chylomicron → chylomicron remnant + 77243 TAG-chylomicron pool  (extracellular)
   Genes: MGLL or ABHD12 or SDC1 or HSPG2 or ABHD6 or LPL or GPIHBP1
   Evidence: PMID 3942763, 1279089, 5057882, 8728311, 16200213 Closed in the default model.

2. MAR00002, EC 3.1.1.34
   H2O + TAG-chylomicron pool → 1,2-diacylglycerol-chylomicron pool + fatty acid-chylomicron pool  (extracellular)
   Genes: LPL Closed in the default model.

3. MAR00003, EC 3.1.1.3
   1,2-diacylglycerol-chylomicron pool + H2O → 1-acylglycerol-chylomicron pool + fatty acid-chylomicron pool  (extracellular)
   Genes: PNPLA4 or LIPE or PNPLA3 or LIPG or AADAC or DAGLA or DAGLB or LIPC or CEL or PNLIP or PNPLA2 or LIPF or PNLIPRP1 or PNLIPRP3 or PNLIPRP2
   Evidence: PMID 11040182, 1379598, 11812220, 15224187 Closed in the default model.

4. MAR00005, EC 3.1.1.23
   1-acylglycerol-chylomicron pool + H2O → glycerol + fatty acid-chylomicron pool  (cytosol)
   Genes: MGLL or ABHD12 or ABHD6
   Evidence: PMID 2318975, 15272052, 8526865, 889853, 9341166 Closed in the default model.

5. MAR00449, EC 1.1.5.3
   FAD + sn-glycerol-3-phosphate → DHAP + FADH2  (mitochondria)
   Genes: GPD2
   Evidence: PMID 7821823, 8687421, 8163052

6. MAR00668, EC 3.1.1.3
   1,2-diacylglycerol-LD-PI pool + H2O → 1-acylglycerol-LD-PI pool + H+ + fatty acid pool  (cytosol)
   Genes: PNPLA4 or LIPE or PNPLA3 or LIPG or AADAC or DAGLA or DAGLB or LIPC or CEL or PNLIP or PNPLA2 or LIPF or PNLIPRP1 or PNLIPRP3 or PNLIPRP2
   Evidence: PMID 11812220, 15224187

7. MAR00683, EC 3.1.1.23
   1-acylglycerol-LD-PI pool + H2O → glycerol + H+ + fatty acid pool  (cytosol)
   Genes: MGLL or ABHD12 or ABHD6
   Evidence: PMID 15272052, 8526865, 889853, 9341166

8. MAR00669, EC 3.1.1.3
   1,2-diacylglycerol-LD-PC pool + H2O → 1-acylglycerol-LD-PC pool + H+ + fatty acid pool  (cytosol)
   Genes: PNPLA4 or LIPE or PNPLA3 or LIPG or AADAC or DAGLA or DAGLB or LIPC or CEL or PNLIP or PNPLA2 or LIPF or PNLIPRP1 or PNLIPRP3 or PNLIPRP2
   Evidence: PMID 11812220, 15224187

9. MAR00680, EC 3.1.1.23
   1-acylglycerol-LD-PC pool + H2O → glycerol + H+ + fatty acid pool  (cytosol)
   Genes: MGLL or ABHD12 or ABHD6
   Evidence: PMID 15272052, 8526865, 889853, 9341166 Closed in the default model.

10. MAR00670, EC 3.1.1.3
   1,2-diacylglycerol-LD-PE pool + H2O → 1-acylglycerol-LD-PE pool + H+ + fatty acid pool  (cytosol)
   Genes: PNPLA4 or LIPE or PNPLA3 or LIPG or AADAC or DAGLA or DAGLB or LIPC or CEL or PNLIP or PNPLA2 or LIPF or PNLIPRP1 or PNLIPRP3 or PNLIPRP2
   Evidence: PMID 11812220, 15224187

11. MAR00681, EC 3.1.1.23
   1-acylglycerol-LD-PE pool + H2O → glycerol + H+ + fatty acid pool  (cytosol)
   Genes: MGLL or ABHD12 or ABHD6
   Evidence: PMID 15272052, 8526865, 889853, 9341166 Closed in the default model.

12. MAR00671, EC 3.1.1.3
   1,2-diacylglycerol-LD-PS pool + H2O → 1-acylglycerol-LD-PS pool + H+ + fatty acid pool  (cytosol)
   Genes: PNPLA4 or LIPE or PNPLA3 or LIPG or AADAC or DAGLA or DAGLB or LIPC or CEL or PNLIP or PNPLA2 or LIPF or PNLIPRP1 or PNLIPRP3 or PNLIPRP2
   Evidence: PMID 11812220, 15224187

13. MAR00682, EC 3.1.1.23
   1-acylglycerol-LD-PS pool + H2O → glycerol + H+ + fatty acid pool  (cytosol)
   Genes: MGLL or ABHD12 or ABHD6
   Evidence: PMID 15272052, 8526865, 889853, 9341166 Closed in the default model.

14. MAR00672, EC 3.1.1.3
   1,2-diacylglycerol-LD-SM pool + H2O → 1-acylglycerol-LD-SM pool + H+ + fatty acid pool  (cytosol)
   Genes: PNPLA4 or LIPE or PNPLA3 or LIPG or AADAC or DAGLA or DAGLB or LIPC or CEL or PNLIP or PNPLA2 or LIPF or PNLIPRP1 or PNLIPRP3 or PNLIPRP2
   Evidence: PMID 11812220, 15224187

15. MAR00684, EC 3.1.1.23
   1-acylglycerol-LD-SM pool + H2O → glycerol + H+ + fatty acid pool  (cytosol)
   Genes: MGLL or ABHD12 or ABHD6
   Evidence: PMID 15272052, 8526865, 889853, 9341166 Closed in the default model.

16. MAR07588, EC 2.3.1.42
   DHAP + acyl-CoA pool → acylglycerone-phosphate + CoA  (cytosol)
   Genes: GNPAT

17. MAR00604, EC 2.7.1.107
   1,2-diacylglycerol-LD-TAG pool + ATP → ADP + H+ + phosphatidate-LD-TAG pool  (cytosol)
   Genes: DGKG or DGKA or DGKD or DGKH or DGKB or DGKQ or DGKZ or DGKE or DGKI or DGKK Closed in the default model.

18. MAR00605, EC 2.3.1.20, 2.3.1.22
   1,2-diacylglycerol-LD-TAG pool + acyl-CoA pool → CoA + TAG-LD pool  (cytosol)
   Genes: DGAT2 or MOGAT3 or MOGAT1 or MOGAT2 or DGAT1
   Evidence: PMID 9789033 Closed in the default model.

19. MAR00665, EC 3.1.1.3
   H2O + TAG-LD pool → 1,2-diacylglycerol-LD-TAG pool + H+ + fatty acid pool  (cytosol)
   Genes: PNPLA4 or LIPE or PNPLA3 or LIPG or AADAC or DAGLA or DAGLB or LIPC or CEL or PNLIP or PNPLA2 or LIPF or PNLIPRP1 or PNLIPRP3 or PNLIPRP2
   Evidence: PMID 11812220, 15224187 Closed in the default model.

20. MAR00667, EC 3.1.1.3
   1,2-diacylglycerol-LD-TAG pool + H2O → 1-acylglycerol-LD-TG1 pool + H+ + fatty acid pool  (cytosol)
   Genes: PNPLA4 or LIPE or PNPLA3 or LIPG or AADAC or DAGLA or DAGLB or LIPC or CEL or PNLIP or PNPLA2 or LIPF or PNLIPRP1 or PNLIPRP3 or PNLIPRP2
   Evidence: PMID 11812220, 15224187

21. MAR00679, EC 3.1.1.23
   1-acylglycerol-LD-TG1 pool + H2O → glycerol + H+ + fatty acid pool  (cytosol)
   Genes: MGLL or ABHD12 or ABHD6
   Evidence: PMID 15272052, 8526865, 889853, 9341166 Closed in the default model.

Genes: MGLL, ABHD12, SDC1, HSPG2, ABHD6, LPL, GPIHBP1, PNPLA4, LIPE, PNPLA3, LIPG, AADAC, DAGLA, DAGLB, LIPC, CEL, PNLIP, PNPLA2, LIPF, PNLIPRP1, PNLIPRP3, PNLIPRP2, GPD2, DGKG, DGKA, DGKD, DGKH, DGKB, DGKQ, DGKZ, DGKE, DGKI, DGKK, DGAT2, MOGAT3, MOGAT1, MOGAT2, DGAT1, GNPAT